SRR9275259.asm1 (Gibbons-Lab/2021_microbiome_course_data): Exchange and demand reactions
Organism: an organism or community that the file does not name
241 reactions.

Boundary reactions, cytosol, leaves the system: 2-Octaprenyl-6-hydroxyphenol; P-Cresol; Lipoate (protein bound).
Boundary reactions, extracellular space, both ways: (S)-Propane-1,2-diol; 1,5-Diaminopentane; 2,5-diketo-D-gluconate; 2-Aminoethylphosphonate; 2 Hydroxymethyl phenol; N 2 methyl 3 5 dinitrophenyl 4 methyl 3 5 dinitroaniline; 2 methylpropanoic acid; 2-Phosphoglycolate; N N bis 3 5 dinitrotolyl amine; 3 AMP; 3 CMP; Guanosine 3 phosphate; 3 methylbutanoic acid; 3 UMP; 4-Aminobutanoate; 4-Amino-5-hydroxymethyl-2-methylpyrimidine; 4-Hydroxy-benzyl alcohol; Trans 4 Hydroxy L proline; 5'-deoxyribose; L-alanine-L-glutamate; Alpha L Arabinan; L-Cysteate; 3 hydroxyhexanoic acid; 3 hydroxyoctanoic acid; L Arabinitol; Acetaldehyde; N-Acetyl-D-glucosamine; N-Acetyl-D-mannosamine; N-Acetylneuraminate; R Acetoin; Acetamide; Adenine; Adenosine; 2-Oxoglutarate; Ala L asp L; Ala L glu L; D-Alanine; L-Alanine; D-Alanyl-D-alanine; AMP; N-Acetyl-D-glucosamine(anhydrous)N-Acetylmuramic acid; L-Arabinose; Alpha-L-Arabinan (3 subunits); Arbutin; L-Arginine; L-Ascorbate; L-Asparagine; Arsenite; L-Aspartate; Biotin; Benzoate; Calcium; Cellobiose; Cys Gly; Choline; Choline sulfate; N,N'-diacetylchitobiose; Citrate; Chloride; Carboxymycobactin T (R=8 carbon, final carbon is carboxyl group); CMP; CO2; Carbon monoxide; Coenzyme A; Co2+; Creatine cytosol; L-Carnitine; Copper; L-Cysteine; Cytidine; Diacetylchitobiose; Decanoate (n-C10:0); Dextrin; 4,5-dihydroxy-2,3-pentanedione; Deoxyribose; 1-deoxy-D-xylulose; Enterochelin; Ethanolamine; Fe2+; Iron (Fe3+); Fe(III)dicitrate; Ferrypyoverdine P putida KT2440 specific; Fe-enterobactin; Folate; N-Formimidoyl-L-glutamate; D-Fructose; L-fuculose; D-Glucose 1-phosphate; Sn-Glycero-3-phosphocholine; Sn-Glycero-3-phosphoethanolamine; Glycerophosphoglycerol; Sn-Glycero-3-phospho-1-inositol; Glycerophosphoserine; Beta D-Galactose; D-Galactose; Galactitol; D-Glucosamine; Glycolaldehyde; D-Glucose; Alpha D-glucose; L-Glutamine; L-Glutamate; Glutarate; Gly asn L; Gly asp L; Glycine; Gly glu L; Gly pro L C7H12N2O3; D-Glyceraldehyde; Glycine betaine; Glycerol 2-phosphate; Glycerol 3-phosphate; Glycerol; Glycolate; GMP; Guanosine; Reduced glutathione; Guanine; H2O; Hydrogen sulfide; H+; Bicarbonate; Hexanesulfonate; L-Histidine; Hydroquinone; Hexanoate (n-C6:0); Hypoxanthine; Isobutanol; Isocitrate; Indole 3 acetaldehyde; L-Isoleucine; Indole 3 acetate; Myo-Inositol; Iron bound extracellular staphyloferrin A; Iron bound extracellular staphyloferrin B; Potassium; Lactose; L-Leucine; Lipoate; L-Lysine; L-Lyxose; Alpha Methyl D glucoside; D-Malate; L-Malate; Maltose; Maltoheptaose; Maltohexaose; Maltotriose; Maltotetraose; D-Mannose.
Boundary reactions, extracellular space, both ways: Mannobiose (beta-1,4); Mannotriose (beta-1,4); Beta Methylglucoside; Melibiose; Methanol; Met L ala L C8H16N2O3S; D-Methionine; L-Methionine; L methionine R oxide; L Methionine S oxide; L-methionine-R-sulfoxide; L-Methionine Sulfoxide; Magnesium; Manganese; D-Mannitol 1-phosphate; D-Mannitol; Molybdate; Methanesulfonate; Ammonium; Nitrite; Nitrate; O2; Octadecenoate (n-C18:1); Octanoate (n-C8:0); Ornithine; Oxalate; Phenylacetaldehyde; Phenylethyl alcohol; Phenethylamine; L-Phenylalanine; Protoheme; Phosphate; (R)-Pantothenate; Propionate (n-C3:0); Propanoyl phosphate; Diphosphate; Phosphonate; L-Proline; Proline-histidine-glutamine tripeptide; O-Phospho-L-serine; Putrescine; Pyridoxine; Pyoverdine P putida specific; Alpha-D-Ribose 5-phosphate; Raffinose; D-Ribose; Riboflavin C17H20N4O6; L-Rhamnose; Sulfur; Salmochelin-S4; Salmochelin-S4-Fe-III; Salicin; D-Sorbitol; Selenate; D-Serine; L-Serine; Serine-glutamine-glycine tripeptide; Shikimate; Selenite; Sulfite; Sulfate; Spermidine; Staphyloferrin A; Staphyloferrin B; Succinate; Sucrose; L-tartrate; Taurine; Tetrathionate; Thiamin; L-Threonine; L-Threonine O-3-phosphate; 2 4 6 Trinitrotoluene; Trehalose; L-Tryptophan; Thiosulfate; L-Tyrosine; Undecaprenyl diphosphate; Undecaprenyl phosphate; UMP; Uracil; Urate; Urea; Uridine; L-Valine; Xanthine; D-Xylose; Zinc.